beta-Lactam resistance - Leclercia sp. W6
KEGG pathway ley01501
Organism: Leclercia sp. W6 (Prokaryotes > Bacteria > Enterobacteria > Leclercia)
Genes are placed on KEGG's reference pathway by orthology. The organism may not use every step.
Class: Human Diseases > Drug resistance: antimicrobial

## Interactions and regulation (reference wiring, genes placed by orthology)
  Key: -> activation, -| inhibition, => induced expression, =| repressed expression, --- binding, -+- dissociation, ..> indirect effect, -/- lost interaction, ... state change.
  DVA43_03045 [ompF]/DVA43_09995 [ompF] -> beta-Lactam antibiotics
  beta-Lactam antibiotics -| DVA43_19775 [mrcA]; DVA43_11635 [mrdA]; DVA43_03985 [ftsI]/DVA43_14075 [ftsI]; the complex of DVA43_12535 [acrB] + DVA43_12530 [acrA] + DVA43_22025 [tolC] group (DVA43_22025 [tolC], DVA43_02255 [oprM], DVA43_05400 [oprM], DVA43_19235 [oprM])
  beta-Lactam antibiotics -> DVA43_12715 [ampG]; DVA43_04610 [oppA] group (DVA43_04610 [oppA], DVA43_04985 [oppA], DVA43_09775 [oppA], DVA43_04615 [oppB], DVA43_04620 [oppC], DVA43_04625 [oppD], DVA43_04630 [oppF]) (indirect effect)
  DVA43_04610 [oppA] group -> DVA43_09010 [nagZ] (indirect effect)
  DVA43_12715 [ampG] -> DVA43_09010 [nagZ] (indirect effect)
  DVA43_01925 [ompC] -> beta-Lactam antibiotics

## Genes
  DVA43_03045: porin [K09476]
  DVA43_09995: hypothetical protein [K09476]
  DVA43_01925: porin [K09475]
  DVA43_12715: muropeptide transporter AmpG [K08218]
  DVA43_09010: beta-N-acetylhexosaminidase [K01207; EC 3.2.1.52]
  DVA43_04610: oligopeptide ABC transporter substrate-binding protein OppA [K15580]
  DVA43_04985: peptide ABC transporter substrate-binding protein [K15580]
  DVA43_09775: oligopeptide ABC transporter substrate-binding protein OppA [K15580]
  DVA43_04615: oligopeptide ABC transporter permease OppB [K15581]
  DVA43_04620: oligopeptide ABC transporter permease OppC [K15582]
  DVA43_04625: ABC transporter ATP-binding protein [K15583]
  DVA43_04630: ABC transporter ATP-binding protein [K10823]
  DVA43_12530: multidrug efflux pump subunit AcrA [K03585]
  DVA43_12535: hydrophobe/amphiphile efflux-1 family RND transporter [K18138]
  DVA43_02255: multidrug resistance outer membrane protein MdtQ [K18139]
  DVA43_05400: transporter [K18139]
  DVA43_19235: TolC family protein [K18139]
  DVA43_22025: outer membrane channel protein TolC [K12340]
  DVA43_19775: carboxypeptidase/penicillin-binding protein 1A [K05366; EC 2.4.99.28, 3.4.16.4]
  DVA43_11635: penicillin-binding protein 2 [K05515; EC 3.4.16.4]
  DVA43_03985: peptidoglycan glycosyltransferase FtsI [K03587; EC 3.4.16.4]
  DVA43_14075: peptidoglycan glycosyltransferase FtsI [K03587; EC 3.4.16.4]
